pyrimidine deoxyribonucleotides de novo biosynthesis I in an organism or community that the file does not name
Subsystem of C_symbiosum (DriesClose/Validation-PaRMMoSaHN), a genome-scale metabolic model of an organism or community that the file does not name. It holds 37 reactions and 30 genes.

1. ATP phosphohydrolase (protein-secreting), EC 7.1.2.2, 3.6.3.14
   H2O + ATP => Phosphate + H+ + ADP  (cytosol)
   Genes: ((NOEMGP_14050 or NOEMGP_15090 or NOEMGP_17250) and (NOEMGP_17260 or NOEMGP_20690)) or NOEMGP_01070 or NOEMGP_04940 or NOEMGP_04945 or NOEMGP_05380 or NOEMGP_05385 or NOEMGP_06545 or NOEMGP_06730 or NOEMGP_08180 or NOEMGP_08330 or NOEMGP_09360 or NOEMGP_10235 or NOEMGP_11390 or NOEMGP_11760 or NOEMGP_11965 or NOEMGP_14830 or NOEMGP_15755 or NOEMGP_16685 or NOEMGP_17965 or NOEMGP_21585

2. NAD+ phosphohydrolase, EC 3.6.1.23, 3.6.1.9, 3.6.1.19
   H2O + NAD => 2 H+ + AMP + Nicotinamide ribonucleotide  (cytosol)
   Genes: NOEMGP_05320 or NOEMGP_09805

3. ATP:2'-deoxy-5-hydroxymethylcytidine-5'-diphosphate phosphotransferase, EC 2.7.4.6
   ATP + 2'-Deoxy-5-hydroxymethylcytidine-5'-diphosphate <=> ADP + 2'-Deoxy-5-hydroxymethylcytidine-5'-triphosphate  (cytosol)
   Genes: NOEMGP_16245

4. ATP:UDP phosphotransferase, EC 2.7.4.6
   ATP + UDP <=> ADP + UTP  (cytosol)
   Genes: NOEMGP_16245

5. Uridine triphosphate pyrophosphohydrolase, EC 3.6.1.23, 3.6.1.9, 3.6.1.19
   H2O + UTP => PPi + 2 H+ + UMP  (cytosol)
   Genes: NOEMGP_05320 or NOEMGP_09805

6. FAD nucleotidohydrolase, EC 3.6.1.23, 3.6.1.9, 3.6.1.19
   H2O + FAD => 2 H+ + AMP + FMN  (cytosol)
   Genes: NOEMGP_05320 or NOEMGP_09805

7. TMDSf, EC 2.1.1.45
   5-10-Methylenetetrahydrofolate + dUMP + FMNH2 <=> H+ + FMN + Tetrahydrofolate + dTMP  (cytosol)

8. ATP:dTMP phosphotransferase, EC 2.7.4.13, 2.7.4.12
   H+ + ATP + dTMP <=> ADP + dTDP  (cytosol)
   Genes: NOEMGP_02085

9. ATP:dTDP phosphotransferase, EC 2.7.4.6
   ATP + dTDP <=> ADP + TTP  (cytosol)
   Genes: NOEMGP_16245

10. UDP-glucose glucophosphohydrolase, EC 3.6.1.23, 3.6.1.9, 3.6.1.19
   H2O + UDP-glucose => 2 H+ + UMP + Glucose-1-phosphate  (cytosol)
   Genes: NOEMGP_05320 or NOEMGP_09805

11. ATP:GDP phosphotransferase, EC 2.7.4.6
   ATP + GDP <=> ADP + GTP  (cytosol)
   Genes: NOEMGP_16245

12. ATP:nucleoside-diphosphate phosphotransferase, EC 2.7.4.6
   ATP + NDP <=> ADP + NTP  (cytosol)
   Genes: NOEMGP_16245

13. GTP diphosphohydrolase (diphosphate-forming), EC 3.6.1.23, 3.6.1.9, 3.6.1.19
   H2O + GTP => PPi + 2 H+ + GMP  (cytosol)
   Genes: NOEMGP_05320 or NOEMGP_09805

14. 3'-phosphoadenylyl-sulfate sulfohydrolase, EC 3.6.1.23, 3.6.1.9, 3.6.1.19
   H2O + 3-phosphoadenylylsulfate => 2 H+ + Adenosine 3-5-bisphosphate + Sulfate  (cytosol)
   Genes: NOEMGP_05320 or NOEMGP_09805

15. ATP:CDP phosphotransferase, EC 2.7.4.6
   ATP + CDP <=> ADP + CTP  (cytosol)
   Genes: NOEMGP_16245

16. ATP:IDP phosphotransferase, EC 2.7.4.6
   ATP + IDP <=> ADP + ITP  (cytosol)
   Genes: NOEMGP_16245

17. Inosine 5'-triphosphate pyrophosphohydrolase, EC 3.6.1.23, 3.6.1.9, 3.6.1.19
   H2O + ITP => PPi + 2 H+ + IMP  (cytosol)
   Genes: NOEMGP_05320 or NOEMGP_09805

18. XTP pyrophosphohydrolase, EC 3.6.1.23, 3.6.1.9, 3.6.1.19
   H2O + XTP => PPi + 2 H+ + XMP  (cytosol)
   Genes: NOEMGP_05320 or NOEMGP_09805

19. Deamino-NAD+ nucleotidohydrolase, EC 3.6.1.23, 3.6.1.9, 3.6.1.19
   H2O + Deamido-NAD => 2 H+ + AMP + Nicotinate ribonucleotide  (cytosol)
   Genes: NOEMGP_05320 or NOEMGP_09805

20. Dephospho-CoA nucleotidohydrolase, EC 3.6.1.23, 3.6.1.9, 3.6.1.19
   H2O + Dephospho-CoA => 2 H+ + AMP + Phosphopantetheine  (cytosol)
   Genes: NOEMGP_05320 or NOEMGP_09805

21. ATP:dIDP phosphotransferase, EC 2.7.4.6
   ATP + dIDP <=> ADP + dITP  (cytosol)
   Genes: NOEMGP_16245

22. 2'-Deoxyinosine-5'-triphosphate pyrophosphohydrolase, EC 3.6.1.23, 3.6.1.9, 3.6.1.19
   H2O + dITP => PPi + 2 H+ + dIMP  (cytosol)
   Genes: NOEMGP_05320 or NOEMGP_09805

23. Dinucleotide nucleotidohydrolase, EC 3.6.1.23, 3.6.1.9, 3.6.1.19
   H2O + Dinucleotide => 2 Mononucleotide  (cytosol)
   Genes: NOEMGP_05320 or NOEMGP_09805

24. inosine triphosphate pyrophosphatase, EC 3.6.1.23, 3.6.1.9, 3.6.1.19
   H2O + 6-Thioinosine-5'-triphosphate => PPi + H+ + 6-Thioinosine 5'-monophosphate  (cytosol)
   Genes: NOEMGP_05320 or NOEMGP_09805

25. ATP:dADP phosphotransferase, EC 2.7.4.6
   ATP + dADP <=> ADP + dATP  (cytosol)
   Genes: NOEMGP_16245

26. 2'-Deoxyguanosine 5'-triphosphate diphosphohydrolase, EC 3.6.1.23, 3.6.1.9, 3.6.1.19
   H2O + dGTP => PPi + 2 H+ + dGMP  (cytosol)
   Genes: NOEMGP_05320 or NOEMGP_09805

27. ATP:dGDP phosphotransferase, EC 2.7.4.6
   ATP + dGDP <=> ADP + dGTP  (cytosol)
   Genes: NOEMGP_16245

28. ATP:dUMP phosphotransferase, EC 2.7.4.12, 2.7.4.13, 2.7.4.9
   H+ + ATP + dUMP <=> ADP + dUDP  (cytosol)

29. ATP:dUDP phosphotransferase, EC 2.7.4.6
   ATP + dUDP <=> ADP + dUTP  (cytosol)
   Genes: NOEMGP_16245

30. dUTP nucleotidohydrolase, EC 3.6.1.23, 3.6.1.9, 3.6.1.19
   H2O + dUTP => PPi + 2 H+ + dUMP  (cytosol)
   Genes: NOEMGP_05320 or NOEMGP_09805

31. 5,10-Methylenetetrahydrofolate:dUMP C-methyltransferase, EC 2.1.1.45
   5-10-Methylenetetrahydrofolate + dUMP => Dihydrofolate + dTMP  (cytosol)

32. ATP:dCDP phosphotransferase, EC 2.7.4.6
   ATP + dCDP <=> ADP + dCTP  (cytosol)
   Genes: NOEMGP_16245

33. 2'-Deoxyadenosine 5'-diphosphate:oxidized-thioredoxin 2'-oxidoreductase, EC 1.17.4.1
   ADP + trdrd => H2O + dADP + trdox  (cytosol)
   Genes: NOEMGP_02155 and NOEMGP_02160

34. 2'-Deoxyribonucleoside diphosphate:oxidized-thioredoxin 2'-oxidoreductase, EC 1.17.4.1
   H2O + trdox + 2'-Deoxyribonucleoside diphosphate <=> trdrd + Ribonucleoside diphosphate  (cytosol)
   Genes: NOEMGP_02155 and NOEMGP_02160

35. 2'-Deoxyguanosine 5'-diphosphate:oxidized-thioredoxin 2'-oxidoreductase, EC 1.17.4.1
   GDP + trdrd => H2O + dGDP + trdox  (cytosol)
   Genes: NOEMGP_02155 and NOEMGP_02160

36. 2'-Deoxyuridine 5'-diphosphate:oxidized-thioredoxin 2'-oxidoreductase, EC 1.17.4.1
   UDP + trdrd => H2O + dUDP + trdox  (cytosol)
   Genes: NOEMGP_02155 and NOEMGP_02160

37. 2'-Deoxycytidine diphosphate:oxidized-thioredoxin 2'-oxidoreductase, EC 1.17.4.1
   CDP + trdrd => H2O + dCDP + trdox  (cytosol)
   Genes: NOEMGP_02155 and NOEMGP_02160